Phenylalanine metabolism in Fervidobacterium pennivorans (strain DSM 9078 / Ven5)
Subsystem of Path2Models BMID000000141569, a genome-scale metabolic model of Fervidobacterium pennivorans (strain DSM 9078 / Ven5). It holds 5 reactions and 5 genes.
The model assigns no subsystems; reactions are grouped by the KEGG pathway of their KEGG reaction, so a group may be only a fragment of its pathway. Arrows are two-way because the pipeline did not curate directions.

reaction | equation | compartment | EC | gene rule | PMID
L-Phenylalanine:2-oxoglutarate aminotransferase | 2-oxoglutarate + L-phenylalanine <-> keto-phenylpyruvate + L-glutamate | intracellular | 2.6.1.1, 2.6.1.24, 2.6.1.42, 2.6.1.5, 2.6.1.57, 2.6.1.58, 2.6.1.60, 2.6.1.7, 2.6.1.9 | Ferpe_1706 or Ferpe_1083 or Ferpe_1560 | -
L-phenylalanine:NAD+ oxidoreductase (deaminating) | H2O + NAD(+) + L-phenylalanine <-> H(+) + NADH(2-) + NH4(+) + keto-phenylpyruvate | intracellular | 1.4.1.20, 1.4.1.9 | Ferpe_1083 or Ferpe_1560 or Ferpe_1706 | -
2-phenylacetamide amidohydrolase | H(+) + H2O + 2-phenylacetamide <-> H(+) + NH4(+) + phenylacetate | intracellular | 3.5.1.4 | Ferpe_0150 or Ferpe_0733 | -
L-Phenylalanine:oxygen oxidoreductase (deaminating) | H2O + dioxygen + L-phenylalanine <-> NH4(+) + keto-phenylpyruvate + hydrogen peroxide | intracellular | 1.4.3.2 | Ferpe_1083 or Ferpe_1560 or Ferpe_1706 | -
L-phenylalanine:pyruvate aminotransferase | pyruvate + L-phenylalanine <-> keto-phenylpyruvate + L-alanine zwitterion | intracellular | 2.6.1.58 | Ferpe_1083 or Ferpe_1560 or Ferpe_1706 | -

Genes: Ferpe_1706, Ferpe_1083, Ferpe_1560, Ferpe_0150, Ferpe_0733